Cardiolipin Biosynthesis CL(18:2(9Z,12Z)/18:4(6Z,9Z,12Z,15Z)/16:0/18:0) (SMP0217787)

Organism: Homo sapiens
Category: Metabolic

Description
Cardiolipin (CL) is an important component of the inner mitochondrial membrane where it constitutes about 20% of the total lipid composition. It is essential for the optimal function of numerous enzymes that are involved in mitochondrial energy metabolism (Wikipedia). Cardiolipin biosynthesis occurs mainly in the mitochondria, but there also exists an alternative synthesis route for CDP-diacylglycerol that takes place in the endoplasmic reticulum. This second route may supplement this pathway. All membrane-localized enzymes are coloured dark green in the image. First, dihydroxyacetone phosphate (or glycerone phosphate) from glycolysis is used by the cytosolic enzyme glycerol-3-phosphate dehydrogenase [NAD(+)] to synthesize sn-glycerol 3-phosphate. Second, the mitochondrial outer membrane enzyme glycerol-3-phosphate acyltransferase esterifies an acyl-group to the sn-1 position of sn-glycerol 3-phosphate to form 1-acyl-sn-glycerol 3-phosphate (lysophosphatidic acid or LPA). Third, the enzyme 1-acyl-sn-glycerol-3-phosphate acyltransferase converts LPA into phosphatidic acid (PA or 1,2-diacyl-sn-glycerol 3-phosphate) by esterifying an acyl-group to the sn-2 position of the glycerol backbone. PA is then transferred to the inner mitochondrial membrane to continue cardiolipin synthesis. Fourth, magnesium-dependent phosphatidate cytidylyltransferase catalyzes the conversion of PA into CDP-diacylglycerol. Fifth, CDP-diacylglycerol--glycerol-3-phosphate 3-phosphatidyltransferase synthesizes phosphatidylglycerophosphate (PGP). Sixth, phosphatidylglycerophosphatase and protein-tyrosine phosphatase dephosphorylates PGP to form phosphatidylglycerol (PG). Last, cardiolipin synthase catalyzes the synthesis of cardiolipin by transferring a phosphatidyl group from a second CDP-diacylglycerol to PG. It requires a divalent metal cation cofactor.

References
PMID 16678169, PMID 21173190, PMID 22409430, PMID 18238778, PMID 16460752, PMID 24549054, PMID 7772607, PMID 14702039, PMID 17974005